One subsystem of CL_bin_27_pep (JianfengLiu1/Biohydrogen_GEMs_iMeta), a genome-scale metabolic model of an organism or community that the file does not name: 3 reactions and 1 gene.
The model file names no subsystems; reactions are grouped by the subsystem or pathway that their identifiers have in BiGG, VMH, KEGG or MetaCyc, so a group may be only a fragment of its pathway.

reaction | equation | compartment | EC | gene rule | PMID
L-2,3,4,5-tetrahydrodipicolinate N2-acetyltransferase | Acetyl-CoA + H2O + 2,3,4,5-Tetrahydrodipicolinate ⇌ CoA + N-Acetyl-L-2-amino-6-oxopimelate | cytosol | 2.3.1.-, 2.3.1.89 | - | -
E N-acetyl-L,L-diaminopimelate aminotransferase | L-Glutamate + N-Acetyl-L-2-amino-6-oxopimelate ⇌ 2-Oxoglutarate + N6-Acetyl-LL-2,6-diaminoheptanedioate | cytosol | 2.6.1.- | CL_bin_27_GM000847 | -
N-acetyl-L,L-diaminopimelate deacetylase | H2O + N6-Acetyl-LL-2,6-diaminoheptanedioate ⇌ LL-2,6-Diaminoheptanedioate + Acetate | cytosol | 3.5.1.47 | - | -

Subsystem: Lysine biosynthesis